One subsystem of AGORA2 Acinetobacter baumannii OIFC110, a genome-scale metabolic model of Acinetobacter baumannii OIFC110, version 2.01: 3 reactions and 3 genes.

- 6,7-dihydrobiopterin + H+ + NADH => NAD+ + 5,6,7,8-tetrahydrobiopterin in the cytosol. 6, 7-Dihydropteridine Reductase (EC 1.5.1.34), encoded by ACIN5110_RS18010 or ACIN5110_RS20455.
- GTP + H2O => 7,8-dihydroneopterin 3-triphosphate(4-) + Formate + H+ in the cytosol. GTP Cyclohydrolase I (EC 3.5.4.16), encoded by 903910.3.2963_1.peg.
- 6,7-dihydrobiopterin + H+ + NADPH => NADP+ + 5,6,7,8-tetrahydrobiopterin in the cytosol. NADPH:6, 7-Dihydropteridine Oxidoreductase Ec:1.5.1.34, encoded by ACIN5110_RS18010 or ACIN5110_RS20455.

Subsystem: Tetrahydrobiopterin metabolism